# Selenocompound metabolism - Xylella fastidiosa subsp. fastidiosa GB514
KEGG pathway xff00450
Organism: Xylella fastidiosa subsp. fastidiosa GB514 (Prokaryotes > Bacteria > other Gammaproteobacteria > Xylella)
Derived from the reference map by orthology, which does not show that the pathway is active here.
Class: Metabolism > Metabolism of other amino acids

Reactions:
L-Selenocysteine => L-Alanine + Hydrogen selenide. L-Selenocysteine + Reduced acceptor <=> Hydrogen selenide + L-Alanine + Acceptor (R03599, EC 4.4.1.16). Catalysed by cysteine desulfurase / selenocysteine lyase: XFLM_09045.
Selenate => Adenylyl selenate. ATP + Selenate <=> Diphosphate + Adenylyl selenate (R04929, EC 2.7.7.4). Catalysed by bifunctional enzyme CysN/CysC: XFLM_09185; sulfate adenylyltransferase subunit 2: XFLM_09180.
L-Selenomethionine => Selenomethionyl-tRNA(Met). ATP + L-Selenomethionine + tRNA(Met) <=> AMP + Diphosphate + Selenomethionyl-tRNA(Met) (R04773, EC 6.1.1.10). Catalysed by methionyl-tRNA synthetase: metG (XFLM_02185).
Selenite => Hydrogen selenide. Hydrogen selenide + 3 NADP+ + 3 H2O <=> Selenite + 3 NADPH + 5 H+ (R03596, EC 1.8.1.9). Catalysed by thioredoxin reductase (NADPH): XFLM_08925.
Methylselenic acid => Methaneselenol. 2 NADPH + 2 H+ + Methylselenic acid <=> 2 NADP+ + 2 H2O + Methaneselenol (R09372, EC 1.8.1.9). Catalysed by thioredoxin reductase (NADPH): XFLM_08925.
